lane122s000600_bin.4.o (franciscozorrilla/soil_auxo): Amino acids and related molecules
Organism: an organism or community that the file does not name
10 reactions and 4 genes.
The model file names no subsystems; reactions are grouped by the subsystem or pathway that their identifiers have in BiGG, VMH, KEGG or MetaCyc, so a group may be only a fragment of its pathway.

reaction | equation | compartment | EC | gene rule | PMID
Arginase | L-Arginine + H2O → L Ornithine + Urea | cytosol | 3.5.3.1 | k141_433759_flag_0_multi_4_9743_len_16150_1 | -
Ornithine transacetylase | N2-Acetyl-L-ornithine + L-Glutamate ⇌ N-Acetyl-L-glutamate + L Ornithine | cytosol | 2.3.1.35 | - | -
Dihydroxy acid dehydratase  2 3 dihydroxy 3 methylpentanoate | (R)-2,3-Dihydroxy-3-methylpentanoate → R 2 Oxo 3 methylpentanoate + H2O | cytosol | - | - | -
Isoleucine dehydrogenase | H2O + L-Isoleucine + NAD+ ⇌ R 2 Oxo 3 methylpentanoate + H+ + NADH + Ammonium | cytosol | 1.4.1.20, 1.4.1.9 | k141_151698_flag_1_multi_4_0000_len_2151_2 | -
3 hydroxyisobutyryl CoA hydrolase | H2O + S 3 Hydroxyisobutyryl CoA C25H38N7O18P3S → 3-Hydroxy-2-methylpropanoate + CoA + 2 H+ | cytosol | 3.1.2.4 | - | -
Histidinol phosphate transaminase | L-Glutamate + 3-(Imidazol-4-yl)-2-oxopropyl phosphate ⇌ 2-Oxoglutarate + L-Histidinol phosphate | cytosol | 2.6.1.9 | k141_520041_flag_1_multi_3_0000_len_5038_4 | -
Methylmalonate semialdehyde dehydrogenase  acylating | CoA + S Methylmalonate semialdehyde + NAD+ → CO2 + NADH + Propanoyl-CoA | cytosol | - | - | -
Sulfinoalanine decarboxylase | L-Cysteate + H+ → CO2 + Taurine | cytosol | 4.1.1.15, 4.1.1.29 | - | -
L methionine S oxide reductase  trdrd | L Methionine S oxide + Reduced thioredoxin → H2O + L-Methionine + Oxidized thioredoxin | cytosol | 1.8.4.13, 1.8.4.14 | k141_32064_flag_1_multi_4_9424_len_10795_8 | -
L methionine S oxide reductase  H2O2 | Hydrogen peroxide + L-Methionine → H2O + L Methionine S oxide | cytosol | - | k141_32064_flag_1_multi_4_9424_len_10795_8 | -

Genes: k141_433759_flag_0_multi_4_9743_len_16150_1, k141_520041_flag_1_multi_3_0000_len_5038_4, k141_151698_flag_1_multi_4_0000_len_2151_2, k141_32064_flag_1_multi_4_9424_len_10795_8